Recon2.v04 (opencobra/cobratoolbox), a genome-scale metabolic model of Homo sapiens: subsystems with one or two reactions

Stilbene, coumarine and lignin synthesis
- H2O + cis-beta-D-Glucosyl-2-hydroxycinnamate => H+ + cis-2-coumarate + D-glucose in the cytosol. beta-D-Glucosyl-2-coumarinate glucohydrolase (EC 3.2.1.21), encoded by GBA3. PMID 6796580.
- O2 + 2 trans-4-coumarate => 2 trans-caffeate in the cytosol. 4-Coumarate:oxygen oxidoreductase (EC 1.14.18.1), encoded by TYR.

Lipoate metabolism
- H2O + H+ + lipoyllysine <=> L-lysinium(1+) + Lipoate in the cytosol. RE2459 (EC 3.1.1.13), no gene assigned. PMID 2502979.
- ATP + Lipoate <=> Diphosphate + lipoyl-AMP(1-) in the cytosol. RE1944 (EC 2.7.7.63, 6.3.1.20), no gene assigned. PMID 10103005.